Path2Models BMID000000140364: Naphthalene degradation
Organism: Actinobacillus succinogenes (strain ATCC 55618 / 130Z)
2 reactions and 3 genes.
The model assigns no subsystems; reactions are grouped by the KEGG pathway of their KEGG reaction, so a group may be only a fragment of its pathway. Arrows are two-way because the pipeline did not curate directions.

1. 1-hydroxymethylnaphthalene:NAD+ oxidoreductase, EC 1.1.1.1
   H(+) + NADH(2-) + 1-naphthaldehyde <-> (1-naphthyl)methanol + NAD(+)  (intracellular)
   Genes: Asuc_0067 or Asuc_0403 or Asuc_0591

2. (2-naphthyl)methanol:NAD+ oxidoreductase, EC 1.1.1.1, 1.1.1.90
   H(+) + NADH(2-) + 2-naphthaldehyde <-> (2-naphthyl)methanol + NAD(+)  (intracellular)
   Genes: Asuc_0067 or Asuc_0403 or Asuc_0591